Phosphonate and phosphate metabolism in an organism or community that the file does not name
Subsystem of GCF_964249425.1 (pascalaldo/bigg_models_data), a genome-scale metabolic model of an organism or community that the file does not name. It holds 3 reactions and 4 genes.
The model file names no subsystems; reactions are grouped by the subsystem or pathway that their identifiers have in BiGG, VMH, KEGG or MetaCyc, so a group may be only a fragment of its pathway.

reaction | equation | compartment | EC | gene rule | PMID
PHHL2 | Phosphonoacetaldehyde + H2O + H+ + NAD+ → NADH + Phosphonoacetate | cytosol | - | CLOINNGCF_964249425_13740 | -
PHHL | H2O + Phosphonoacetate ⇌ Acetate + 3 H+ + Phosphate | cytosol | - | - | -
PHNO | H2O + NAD+ + Phosphonate ⇌ 3 H+ + NADH + Phosphate | cytosol | - | CLOINNGCF_964249425_03845 or CLOINNGCF_964249425_03855 or CLOINNGCF_964249425_03860 | -